# Acarbose and validamycin biosynthesis - Xanthomonas citri pv. citri MN12
KEGG pathway xcm00525
Organism: Xanthomonas citri pv. citri MN12 (Prokaryotes > Bacteria > other Gammaproteobacteria > Xanthomonas)
Genes are placed on KEGG's reference pathway by orthology. The organism may not use every step.
Class: Metabolism > Biosynthesis of other secondary metabolites

## Reactions
* D-Glucose 1-phosphate => dTDP-glucose. dTTP + D-Glucose 1-phosphate <=> Diphosphate + dTDP-glucose (R02328, EC 2.7.7.24). Catalysed by glucose-1-phosphate thymidylyltransferase: J164_03742.
* dTDP-glucose => dTDP-4-oxo-6-deoxy-D-glucose. dTDP-glucose <=> dTDP-4-oxo-6-deoxy-D-glucose + H2O (R06513, EC 4.2.1.46). Catalysed by dTDP-glucose 4,6-dehydratase: J164_03743.

## Compounds on the reference map, across all species
D-Glucose 1-phosphate; dTDP-glucose; dTDP-4-amino-4,6-dideoxy-D-glucose; Acarbose; dTDP-4-oxo-6-deoxy-D-glucose; Validamycin A; 2-epi-5-epi-Valiolone; 2-epi-5-epi-Valiolone 7-phosphate; 5-epi-Valiolone 7-phosphate; 5-epi-Valiolone; 2-Keto-5-epi-valiolone; Valienone; Valienone 7-phosphate; Salbostatin; Cetoniacytone A; Validoxylamine A; alpha-D-Sedoheptulopyranose 7-phosphate; Acarbose 7IV-phosphate; 5-epi-Valiolol 7-phosphate; 1-epi-Valienol 7-phosphate; 1,7-Diphospho-1-epi-valienol; NDP-1-epi-valienol 7-phosphate; dTDP-acarviose-7-phosphate; 1-epi-Valienol 1-phosphate; NDP-1-epi-valienol; Salbostatin 6'-phosphate; Validamine 7-phosphate; Validone 7-phosphate; Validoxylamine A 7'-phosphate; 2-Amino-5-epi-valiolone; 2-Aminovalienone; Cetoniacytone B; Validamycin B; Valienol 1-phosphate; GDP-valienol; Valienol 7-phosphate

## Related pathways
* Pentose phosphate pathway; Amino sugar and nucleotide sugar metabolism
